Aminobenzoate degradation in Kurthia senegalensis
Subsystem of 1033740.3 (emmamglass/ProbioticsAndWomensHealth), a genome-scale metabolic model of Kurthia senegalensis. It holds 7 reactions and 6 genes.
The model file names no subsystems; reactions are grouped by the subsystem or pathway that their identifiers have in BiGG, VMH, KEGG or MetaCyc, so a group may be only a fragment of its pathway.
Identifiers like pstg:E8M01_18255 are KEGG genes, often of other species, which seem to stand in for this genome's matching genes.

reaction | equation | compartment | EC | gene rule | PMID
rxn07541_c: rxn07541 | o-Nitrobenzoate + 2 NADPH + 2 H+ ⇌ o-Hydroxylaminobenzoate + H2O + 2 NADP | cytosol | 1.7.1.- | ag:BAF56676 | -
rxn03969_c: vanillin:NAD oxidoreductase | Vanillin + H2O + NAD ⇌ Vanillate + NADH + 2 H+ | cytosol | 1.2.1.67 | pstg:E8M01_18255 | -
rxn27618_c: 4-Nitrophenylphosphatase | 4-Nitrophenyl phosphate + H2O ⇌ PNP + Phosphate | cytosol | 3.1.3.1, 3.1.3.2, 3.1.3.41 | kur:ASO14_704 | -
rxn03869_c: Acylamide aminohydrolase | Benzamide + H2O → NH3 + Benzoate | cytosol | 3.5.1.4 | lagg:B0E33_10030 | -
rxn07479_c: (S)-2-Hydroxy-2-Phenylacetate:Acceptor 2-Oxidoreductase | (S)-Mandelate + FMN ⇌ FMNH2 + Benzoylformate | cytosol | 1.1.99.31 | bhm:D558_0941 | -
rxn31962_c: nitrosobenzene:NADP+ oxidoreductase | Nitrobenzol + NADPH + H+ ⇌ Nitrosobenzene + H2O + NADP | cytosol | 1.7.1.- | ag:AAK26512 | -
rxn32220_c: hydroxylaminobenzene:NADP+ oxidoreductase | NADPH + H+ + Nitrosobenzene ⇌ N-Hydroxyarylamine + NADP | cytosol | 1.7.1.- | ag:AAK26512 | -